De Novo Triacylglycerol Biosynthesis TG(14:0/15:0/20:3(8Z,11Z,14Z)) (SMP0087986, PW089005)

Organism: Rattus norvegicus
Category: Metabolic

Description
A triglyceride (TG, triacylglycerol, TAG, or triacylglyceride) is an ester derived from glycerol and three fatty acids. Triglycerides are the main constituents of body fat in humans and other animals, as well as vegetable fat. They are also present in the blood to enable the bidirectional transference of adipose fat and blood glucose from the liver, and are a major component of human skin oils (Wikipedia). De novo biosynthesis of triglycerides is also known as the phosphatidic acid pathway, and it is mainly associated with the liver and adipose tissue. All membrane-localized enzymes are coloured dark green in the image. First, dihydroxyacetone phosphate (or glycerone phosphate) from glycolysis is used by the cytosolic enzyme glycerol-3-phosphate dehydrogenase [NAD(+)] to synthesize sn-glycerol 3-phosphate. Second, the mitochondrial outer membrane enzyme glycerol-3-phosphate acyltransferase esterifies an acyl-group to the sn-1 position of sn-glycerol 3-phosphate to form 1-acyl-sn-glycerol 3-phosphate (lysophosphatidic acid or LPA). The next three steps are localized to the endoplasmic reticulum membrane. The enzyme 1-acyl-sn-glycerol-3-phosphate acyltransferase converts LPA into phosphatidic acid (1,2-diacyl-sn-glycerol 3-phosphate) by esterifying an acyl-group to the sn-2 position of the glycerol backbone. Next, magnesium-dependent phosphatidate phosphatase catalyzes the conversion of phosphatidic acid into diacylglycerol. Last, the enzyme diacylglycerol O-acyltransferase synthesizes triacylglycerol from diacylglycerol and a fatty acyl-CoA.

Steps
1. NADH + Dihydroxyacetone phosphate + Hydrogen Ion => NAD + Glycerol 3-phosphate; enzyme: Glycerol-3-phosphate dehydrogenase [NAD(+)], cytoplasmic (Gpd1l)
2. Tetradecanoyl-CoA + Glycerol 3-phosphate => Coenzyme A + LPA(14:0/0:0); enzyme: Glycerol-3-phosphate acyltransferase 2, mitochondrial (Gpat2)
3. Transport: LPA(14:0/0:0) [Mitochondrial Outer Membrane] => LPA(14:0/0:0) [Endoplasmic Reticulum Membrane]
4. Pentadecanoyl-CoA + LPA(14:0/0:0) => Coenzyme A + PA(14:0/15:0); enzyme: 1-acylglycerol-3-phosphate O-acyltransferase 1
5. Water + PA(14:0/15:0) => DG(14:0/15:0/0:0) + Phosphate; enzyme: Lipin 2
6. Dihomo-gamma-Linolenoyl-CoA + DG(14:0/15:0/0:0) => Coenzyme A + TG(14:0/15:0/20:3(8Z,11Z,14Z)); enzyme: Diacylglycerol O-acyltransferase (Dgat1)

Linked pathways
Glycolysis via Dihydroxyacetone phosphate

Proteins
Glycerol-3-phosphate dehydrogenase [NAD(+)] (Gpd1l, D3ZAP9); Glycerol-3-phosphate acyltransferase 2, mitochondrial (Gpat2, D3ZI76); 1-acylglycerol-3-phosphate O-acyltransferase 1; Lipin 2; Diacylglycerol O-acyltransferase 1 (Dgat1, Q9ERM3)

Metabolites
Coenzyme A; DG(14:0/15:0/0:0); Dihomo-gamma-Linolenoyl-CoA; Dihydroxyacetone phosphate; Glycerol 3-phosphate; Hydrogen Ion; LPA(14:0/0:0); NAD; NADH; PA(14:0/15:0); Pentadecanoyl-CoA; Phosphate; TG(14:0/15:0/20:3(8Z,11Z,14Z)); Tetradecanoyl-CoA; Water